One subsystem of Path2Models BMID000000141824, a genome-scale metabolic model of Campylobacter concisus (strain 13826): 1 reaction.
The model assigns no subsystems; reactions are grouped by the KEGG pathway of their KEGG reaction, so a group may be only a fragment of its pathway. Arrows are two-way because the pipeline did not curate directions.

reaction | equation | compartment | EC | gene rule | PMID
Glycocholate amidohydrolase | glycocholate + H2O ⇌ glycine + cholate | intracellular | 3.5.1.24 | - | -

Subsystem: Primary bile acid biosynthesis